Nitrogen metabolism in Bifidobacterium longum subsp. infantis
Subsystem of 1682.258 (emmamglass/ProbioticsAndWomensHealth), a genome-scale metabolic model of Bifidobacterium longum subsp. infantis. It holds 4 reactions and 7 genes.
The model file names no subsystems; reactions are grouped by the subsystem or pathway that their identifiers have in BiGG, VMH, KEGG or MetaCyc, so a group may be only a fragment of its pathway.
Identifiers like ppn:Palpr_1423 are KEGG genes, often of other species, which seem to stand in for this genome's matching genes.

reaction | equation | compartment | EC | gene rule | PMID
reduced ferredoxin:dinitrogen oxidoreductase (ATP-hydrolysing) | N2 + 8 Reducedferredoxin + 16 H2O + 16 ATP <-> 8 Oxidizedferredoxin + H2 + 16 ADP + 16 Phosphate + 2 NH3 + 6 H+ | cytosol | 1.18.6.1 | ppn:Palpr_1423 | -
ethylnitronate:oxygen 2-oxidoreductase (nitrite-forming) | Ethylnitronate + FMNH2 + O2 + H+ <-> FMN + Nitrite + H2O + Acetaldehyde | cytosol | 1.13.12.16 | ful:C4N20_10290 or amic:Ami3637_09295 | -
ammonium-hydroxide:NADP+ oxidoreductase | 3 NADH + 4 H+ + Nitrite -> NH4OH + H2O + 3 NAD | cytosol | 1.7.1.4 | drt:Dret_1495 | -
ATP:carbamate phosphotransferase | Carbamate + ATP <-> ADP + Carbamoylphosphate | cytosol | 2.7.2.2 | bln:Blon_0738 or haxi:HAALTHF_04080n or blb:BBMN68_113 | -

Genes: ppn:Palpr_1423, ful:C4N20_10290, amic:Ami3637_09295, drt:Dret_1495, bln:Blon_0738, haxi:HAALTHF_04080n, blb:BBMN68_113